A KEGG organism pathway
Organism: Sporosarcina sp. ANT_H38 (Prokaryotes > Bacteria > Bacilli > Sporosarcina)
Genes are placed on KEGG's reference pathway by orthology. The organism may not use every step.
Only part of this genome's gene assignments is listed here.

[Reactions]
- Acrylamide => Acrylic acid. Acrylic acid + Ammonia <=> Acrylamide + H2O (R05551, EC 3.5.1.4). Catalysed by amidase: gatA (GGGNBK_20540).
- 3-Vinylcatechol => 2-Hydroxy-6-oxoocta-2,4,7-trienoate. 3-Vinylcatechol + Oxygen <=> 2-Hydroxy-6-oxoocta-2,4,7-trienoate (R05404, EC 1.13.11.2). Catalysed by catechol 2,3-dioxygenase: catE (GGGNBK_02590).
- 2-Phenylacetamide => Phenylacetic acid. 2-Phenylacetamide + H2O <=> Phenylacetic acid + Ammonia (R02540, EC 3.5.1.4). Catalysed by amidase: gatA.

Name of this pathway: Styrene degradation - Sporosarcina sp. ANT_H38
KEGG pathway spoh00643
Class: Metabolism > Xenobiotics biodegradation and metabolism
